Pathway: C5-Branched dibasic acid metabolism - Halorhabdus sp. CBA1104
KEGG pathway hala00660
Organism: Halorhabdus sp. CBA1104 (Prokaryotes > Archaea > Methanobacteriota > Halorhabdus)
Genes are placed on KEGG's reference pathway by orthology. The organism may not use every step.
Class: Metabolism > Carbohydrate metabolism

## Isoleucine biosynthesis, pyruvate => 2-oxobutanoate (module M00535, partly present)
Step 1: Pyruvate => (R)-2-Methylmalate. Acetyl-CoA + Pyruvate + H2O <=> (R)-2-Methylmalate + CoA (R07399, EC 2.3.3.21). Catalysed by (R)-citramalate synthase: Hrd1104_01895.
Step 2: (R)-2-Methylmalate <=> 2-Methylmaleate. (R)-2-Methylmalate <=> 2-Methylmaleate + H2O (R03896, EC 4.2.1.35). Catalysed by 3-isopropylmalate/(R)-2-methylmalate dehydratase large subunit: leuC (Hrd1104_06310).
Step 3: 2-Methylmaleate <=> D-erythro-3-Methylmalate. 2-Methylmaleate + H2O <=> D-erythro-3-Methylmalate (R03898, EC 4.2.1.35). Catalysed by 3-isopropylmalate/(R)-2-methylmalate dehydratase large subunit: leuC.
Step 4: D-erythro-3-Methylmalate <=> 2-Oxobutanoate. 2-Oxobutanoate + CO2 + NADH + H+ <=> D-erythro-3-Methylmalate + NAD+ (R00994, EC 1.1.1.85). Catalysed by 3-isopropylmalate dehydrogenase: Hrd1104_06190.

## Further reactions
Pyruvate => (S)-2-Acetolactate. (S)-2-Acetolactate + CO2 <=> 2 Pyruvate (R00226, EC 2.2.1.6). Catalysed by acetolactate synthase I/II/III large subunit: ilvB (Hrd1104_06325); acetolactate synthase I/III small subunit: ilvN (Hrd1104_06320).
Itaconate <=> Itaconyl-CoA. ATP + Itaconate + CoA <=> ADP + Orthophosphate + Itaconyl-CoA (R02404, EC 6.2.1.5). Catalysed by succinyl-CoA synthetase alpha subunit: sucD (Hrd1104_04075).
